One subsystem of SRR9274669.asm1 (Gibbons-Lab/2021_microbiome_course_data), a genome-scale metabolic model of an organism or community that the file does not name: 218 reactions and 81 genes (part 1 of 2).
The model file names no subsystems; reactions are grouped by the subsystem or pathway that their identifiers have in BiGG, VMH, KEGG or MetaCyc, so a group may be only a fragment of its pathway.

1. 1,2 diacylglycerol transport via flipping (periplasm to cytoplasm, n-C12:0)
   1,2-Diacyl-sn-glycerol (didodecanoyl, n-C12:0) [periplasm] => 1,2-Diacyl-sn-glycerol (didodecanoyl, n-C12:0) [cytosol]

2. 1,2 diacylglycerol transport via flipping (periplasm to cytoplasm, n-C14:0)
   1,2-Diacyl-sn-glycerol (ditetradecanoyl, n-C14:0) [periplasm] => 1,2-Diacyl-sn-glycerol (ditetradecanoyl, n-C14:0) [cytosol]

3. 1,2 diacylglycerol transport via flipping (periplasm to cytoplasm, n-C14:1)
   1,2-Diacyl-sn-glycerol (ditetradec-7-enoyl, n-C14:1) [periplasm] => 1,2-Diacyl-sn-glycerol (ditetradec-7-enoyl, n-C14:1) [cytosol]

4. 1,2 diacylglycerol transport via flipping (periplasm to cytoplasm, n-C16:0)
   1,2-Diacyl-sn-glycerol (dihexadecanoyl, n-C16:0) [periplasm] => 1,2-Diacyl-sn-glycerol (dihexadecanoyl, n-C16:0) [cytosol]

5. 1,2 diacylglycerol transport via flipping (periplasm to cytoplasm, n-C16:1)
   1,2-Diacyl-sn-glycerol (dihexadec-9-enoyl, n-C16:1) [periplasm] => 1,2-Diacyl-sn-glycerol (dihexadec-9-enoyl, n-C16:1) [cytosol]

6. 1,2 diacylglycerol transport via flipping (periplasm to cytoplasm, n-C18:0)
   1,2-Diacyl-sn-glycerol (dioctadecanoyl, n-C18:0) [periplasm] => 1,2-Diacyl-sn-glycerol (dioctadecanoyl, n-C18:0) [cytosol]

7. 1,2 diacylglycerol transport via flipping (periplasm to cytoplasm, n-C18:1)
   1,2-Diacyl-sn-glycerol (dioctadec-11-enoyl, n-C18:1) [periplasm] => 1,2-Diacyl-sn-glycerol (dioctadec-11-enoyl, n-C18:1) [cytosol]

8. 2 5 diketo D gluconate transport via proton symport  reversible  periplasm
   2,5-diketo-D-gluconate [periplasm] + H+ [periplasm] => 2,5-diketo-D-gluconate [cytosol] + H+ [cytosol]

9. 2-Acyl-sn-glycero-3-phosphoethanolamine (n-C12:0) transporter via facilitated diffusion (periplasm)
   2-Acyl-sn-glycero-3-phosphoethanolamine (n-C12:0) [periplasm] => 2-Acyl-sn-glycero-3-phosphoethanolamine (n-C12:0) [cytosol]

10. 2-Acyl-sn-glycero-3-phosphoethanolamine (n-C14:0) transporter via facilitated diffusion (periplasm)
   2-Acyl-sn-glycero-3-phosphoethanolamine (n-C14:0) [periplasm] => 2-Acyl-sn-glycero-3-phosphoethanolamine (n-C14:0) [cytosol]

11. 2-Acyl-sn-glycero-3-phosphoethanolamine (n-C14:1) transporter via facilitated diffusion (periplasm)
   2-Acyl-sn-glycero-3-phosphoethanolamine (n-C14:1) [periplasm] => 2-Acyl-sn-glycero-3-phosphoethanolamine (n-C14:1) [cytosol]

12. 2-Acyl-sn-glycero-3-phosphoethanolamine (n-C16:1) transporter via facilitated diffusion (periplasm)
   2-Acyl-sn-glycero-3-phosphoethanolamine (n-C16:1) [periplasm] => 2-Acyl-sn-glycero-3-phosphoethanolamine (n-C16:1) [cytosol]

13. 2-Acyl-sn-glycero-3-phosphoethanolamine (n-C18:0) transporter via facilitated diffusion (periplasm)
   2-Acyl-sn-glycero-3-phosphoethanolamine (n-C18:0) [periplasm] => 2-Acyl-sn-glycero-3-phosphoethanolamine (n-C18:0) [cytosol]

14. 2-Acyl-sn-glycero-3-phosphoethanolamine (n-C18:1) transporter via facilitated diffusion (periplasm)
   2-Acyl-sn-glycero-3-phosphoethanolamine (n-C18:1) [periplasm] => 2-Acyl-sn-glycero-3-phosphoethanolamine (n-C18:1) [cytosol]

15. 2-Acyl-sn-glycero-3-phosphoglycerol (n-C12:0) transporter via facilitated diffusion (periplasm)
   2-Acyl-sn-glycero-3-phosphoglycerol (n-C12:0) [periplasm] => 2-Acyl-sn-glycero-3-phosphoglycerol (n-C12:0) [cytosol]

16. 2-Acyl-sn-glycero-3-phosphoglycerol (n-C14:1) transporter via facilitated diffusion (periplasm)
   2-Acyl-sn-glycero-3-phosphoglycerol (n-C14:1) [periplasm] => 2-Acyl-sn-glycero-3-phosphoglycerol (n-C14:1) [cytosol]

17. 2-Acyl-sn-glycero-3-phosphoglycerol (n-C16:0) transporter via facilitated diffusion (periplasm)
   2-Acyl-sn-glycero-3-phosphoglycerol (n-C16:0) [periplasm] => 2-Acyl-sn-glycero-3-phosphoglycerol (n-C16:0) [cytosol]

18. 2-Acyl-sn-glycero-3-phosphoglycerol (n-C16:1) transporter via facilitated diffusion (periplasm)
   2-Acyl-sn-glycero-3-phosphoglycerol (n-C16:1) [periplasm] => 2-Acyl-sn-glycero-3-phosphoglycerol (n-C16:1) [cytosol]

19. 2-Acyl-sn-glycero-3-phosphoglycerol (n-C18:1) transporter via facilitated diffusion (periplasm)
   2-Acyl-sn-glycero-3-phosphoglycerol (n-C18:1) [periplasm] => 2-Acyl-sn-glycero-3-phosphoglycerol (n-C18:1) [cytosol]

20. 2 ketogluconate transporter
   2-Dehydro-D-gluconate [periplasm] + H+ [periplasm] => 2-Dehydro-D-gluconate [cytosol] + H+ [cytosol]

21. 4 Oxopentanoate transport via Na symport
   4 Oxopentanoate [periplasm] + Sodium [periplasm] => 4 Oxopentanoate [cytosol] + Sodium [cytosol]

22. Acetaldehyde reversible transport (periplasm)
   Acetaldehyde [periplasm] <=> Acetaldehyde [cytosol]
   Genes: none (spontaneous)

23. N-Acetyl-D-glucosamine transport via PEP:Pyr PTS  (periplasm)
   N-Acetyl-D-glucosamine [periplasm] + Phosphoenolpyruvate [cytosol] => N-Acetyl-D-glucosamine 6-phosphate [cytosol] + Pyruvate [cytosol]
   Genes: k141_73_19

24. Adenine transport via proton symport (reversible) (periplasm)
   Adenine [periplasm] + H+ [periplasm] => Adenine [cytosol] + H+ [cytosol]
   Genes: k141_273_7

25. Adenosine transport in via proton symport (periplasm)
   Adenosine [periplasm] + H+ [periplasm] => Adenosine [cytosol] + H+ [cytosol]
   Genes: k141_19_38

26. D-alanyl-D-alanine (DalaDala) transport via ABC system (periplasm)
   D-Alanyl-D-alanine [periplasm] + ATP [cytosol] + H2O [cytosol] => ADP [cytosol] + D-Alanyl-D-alanine [cytosol] + H+ [cytosol] + Phosphate [cytosol]
   Genes: k141_34_4

27. L-alanine transport via ABC system (periplasm)
   L-Alanine [periplasm] + ATP [cytosol] + H2O [cytosol] => ADP [cytosol] + L-Alanine [cytosol] + H+ [cytosol] + Phosphate [cytosol]
   Genes: k141_120_11 or k141_219_52 or (k141_219_52 and k141_28_7)

28. L-alanine transport in via proton symport (periplasm)
   L-Alanine [periplasm] + H+ [periplasm] => L-Alanine [cytosol] + H+ [cytosol]
   Genes: k141_234_39

29. L-alanine transport in via sodium symport (periplasm)
   L-Alanine [periplasm] + Sodium [periplasm] => L-Alanine [cytosol] + Sodium [cytosol]
   Genes: k141_273_3

30. Ampicilin transport  periplasm
   Ampicillin [periplasm] => Ampicillin [cytosol]

31. L-arginine transport via ABC system (periplasm), EC 3.6.3.21
   L-Arginine [periplasm] + ATP [cytosol] + H2O [cytosol] => ADP [cytosol] + L-Arginine [cytosol] + H+ [cytosol] + Phosphate [cytosol]
   Genes: k141_37_6

32. L-aspartate transport via ABC system (periplasm), EC 3.6.3.21
   L-Aspartate [periplasm] + ATP [cytosol] + H2O [cytosol] => ADP [cytosol] + L-Aspartate [cytosol] + H+ [cytosol] + Phosphate [cytosol]
   Genes: k141_219_54 or k141_233_20 or k141_37_6

33. L-aspartate uptake via facillitated diffusion
   L-Aspartate [periplasm] <=> L-Aspartate [cytosol]
   Genes: k141_209_33

34. Succinate:aspartate antiporter (periplasm)
   L-Aspartate [periplasm] + Succinate [cytosol] <=> L-Aspartate [cytosol] + Succinate [periplasm]
   Genes: k141_230_8 or k141_78_10

35. Succinate transport via diffusion in (periplasm)
   Succinate [periplasm] <=> Succinate [cytosol]
   Genes: k141_209_33

36. Succinate:fumarate antiporter (periplasm)
   Fumarate [periplasm] + Succinate [cytosol] <=> Fumarate [cytosol] + Succinate [periplasm]
   Genes: k141_230_8 or k141_78_10

37. Fumarate transport via diffusion in (periplasm)
   Fumarate [periplasm] <=> Fumarate [cytosol]
   Genes: k141_209_33

38. Succintate transport via proton symport (3 H) (periplasm)
   3 H+ [periplasm] + Succinate [periplasm] => 3 H+ [cytosol] + Succinate [cytosol]
   Genes: k141_78_10

39. Succinate:malate antiporter (periplasm)
   L-Malate [periplasm] + Succinate [cytosol] <=> L-Malate [cytosol] + Succinate [periplasm]
   Genes: k141_230_8 or k141_78_10

40. Succinate:D-tartrate antiporter (periplasm)
   Succinate [cytosol] + D-tartrate [periplasm] <=> Succinate [periplasm] + D-tartrate [cytosol]
   Genes: k141_78_10

41. D Tartrate facilitated transport periplasm
   D-tartrate [periplasm] <=> D-tartrate [cytosol]
   Genes: k141_28_31

42. L-asparate transport via proton symport (3 H) (periplasm)
   L-Aspartate [periplasm] + 3 H+ [periplasm] => L-Aspartate [cytosol] + 3 H+ [cytosol]
   Genes: k141_78_10

43. L-aspartate transport in via proton symport (periplasm)
   L-Aspartate [periplasm] + H+ [periplasm] => L-Aspartate [cytosol] + H+ [cytosol]
   Genes: k141_120_38

44. Bicarbonate transport via ABC system (periplasm)
   ATP [cytosol] + H2O [cytosol] + Bicarbonate [periplasm] => ADP [cytosol] + H+ [cytosol] + Bicarbonate [cytosol] + Phosphate [cytosol]
   Genes: k141_114_1

45. Calcium transport via ABC system (periplasm), EC 3.6.3.8
   ATP [cytosol] + Calcium [periplasm] + H2O [cytosol] => ADP [cytosol] + Calcium [cytosol] + H+ [cytosol] + Phosphate [cytosol]
   Genes: k141_147_18 or k141_230_31

46. L-Cysteinylglycine (Cys-Gly) transport via ABC system (periplasm)
   ATP [cytosol] + Cys Gly [periplasm] + H2O [cytosol] => ADP [cytosol] + Cys Gly [cytosol] + H+ [cytosol] + Phosphate [cytosol]
   Genes: k141_34_4

47. Choline transport via ABC system (periplasm)
   ATP [cytosol] + Choline [periplasm] + H2O [cytosol] => ADP [cytosol] + Choline [cytosol] + H+ [cytosol] + Phosphate [cytosol]
   Genes: k141_249_74 or (k141_249_74 and k141_249_75)

48. Chloramphenicol transport via diffusion  periplasm to cytosol
   Chloramphenicol [periplasm] => Chloramphenicol [cytosol]

49. CO2 transporter via diffusion (periplasm)
   CO2 [periplasm] <=> CO2 [cytosol]
   Genes: none (spontaneous)

50. L-carnitine transport via ABC system (periplasm)
   ATP [cytosol] + L-Carnitine [periplasm] + H2O [cytosol] => ADP [cytosol] + L-Carnitine [cytosol] + H+ [cytosol] + Phosphate [cytosol]
   Genes: k141_249_74 or (k141_249_74 and k141_249_75)

51. Crotonobetaine transport via ABC system (periplasm)
   ATP [cytosol] + Crotonobetaine [periplasm] + H2O [cytosol] => ADP [cytosol] + Crotonobetaine [cytosol] + H+ [cytosol] + Phosphate [cytosol]
   Genes: k141_249_74 and k141_249_75

52. Cronobetaine outward transport (H+ antiport)
   Crotonobetaine [periplasm] + H+ [periplasm] <=> Crotonobetaine [cytosol] + H+ [cytosol]

53. Copper transport via ABC system (periplasm), EC 3.6.3.4
   ATP [cytosol] + Copper [periplasm] + H2O [cytosol] => ADP [cytosol] + Copper [cytosol] + H+ [cytosol] + Phosphate [cytosol]
   Genes: k141_146_86 or k141_36_3

54. Cytidine transport in via proton symport (periplasm)
   Cytidine [periplasm] + H+ [periplasm] => Cytidine [cytosol] + H+ [cytosol]
   Genes: k141_19_38

55. Co transport via diffusion (periplasm to cytosol)
   Carbon monoxide [periplasm] <=> Carbon monoxide [cytosol]
   Genes: none (spontaneous)

56. Deoxyadenosine transport in via proton symport (periplasm)
   Deoxyadenosine [periplasm] + H+ [periplasm] => Deoxyadenosine [cytosol] + H+ [cytosol]
   Genes: k141_19_38

57. D-alanine transport via ABC peptide transporter
   D-Alanine [periplasm] + ATP [cytosol] + H2O [cytosol] => ADP [cytosol] + D-Alanine [cytosol] + H+ [cytosol] + Phosphate [cytosol]

58. Deoxycytidine transport in via proton symport (periplasm)
   Deoxycytidine [periplasm] + H+ [periplasm] => Deoxycytidine [cytosol] + H+ [cytosol]
   Genes: k141_19_38

59. Deoxyguanosine transport in via proton symport (periplasm)
   Deoxyguanosine [periplasm] + H+ [periplasm] => Deoxyguanosine [cytosol] + H+ [cytosol]
   Genes: k141_19_38

60. Deoxyinosine transport in via proton symport (periplasm)
   Deoxyinosine [periplasm] + H+ [periplasm] => Deoxyinosine [cytosol] + H+ [cytosol]
   Genes: k141_19_38

61. Deoxy D ribose transport via proton symport periplasm
   Deoxyribose [periplasm] + H+ [periplasm] => Deoxyribose [cytosol] + H+ [cytosol]
   Genes: k141_28_107

62. Deoxyuridine transport in via proton symport (periplasm)
   Deoxyuridine [periplasm] + H+ [periplasm] => Deoxyuridine [cytosol] + H+ [cytosol]
   Genes: k141_19_38

63. 1-deoxy-d-xyluose transport
   1-deoxy-D-xylulose [periplasm] + H+ [periplasm] => 1-deoxy-D-xylulose [cytosol] + H+ [cytosol]

64. D-lactate transport via proton symport (periplasm)
   H+ [periplasm] + D-Lactate [periplasm] => H+ [cytosol] + D-Lactate [cytosol]
   Genes: k141_93_20

65. Ethanol reversible transport via diffusion (periplasm)
   Ethanol [periplasm] <=> Ethanol [cytosol]
   Genes: none (spontaneous)

66. Fatty-acid--CoA ligase (pentanoate / valerate transport via vectoral Co-A coupling)
   ATP [cytosol] + CoA [cytosol] + H+ [periplasm] + Pentanoate [periplasm] => AMP [cytosol] + H+ [cytosol] + Diphosphate [cytosol] + Pentanoyl-CoA [cytosol]
   Genes: k141_129_26 or k141_155_3

67. Formaldehyde transport via diffusion (periplasm)
   Formaldehyde [periplasm] <=> Formaldehyde [cytosol]
   Genes: none (spontaneous)

68. Iron (III) transport via ABC system (GTP) (periplasm)
   Iron (Fe3+) [periplasm] + GTP [cytosol] + H2O [cytosol] => Iron (Fe3+) [cytosol] + GDP [cytosol] + H+ [cytosol] + Phosphate [cytosol]
   Genes: k141_179_9

69. Enterochelin transport2 via ABC system periplasm
   ATP [cytosol] + Enterochelin [cytosol] + H2O [cytosol] => ADP [cytosol] + Enterochelin [periplasm] + H+ [cytosol] + Phosphate [cytosol]
   Genes: k141_92_3

70. Fructose transport via PEP:Pyr PTS (f6p generating) (periplasm)
   D-Fructose [periplasm] + Phosphoenolpyruvate [cytosol] => D-Fructose 6-phosphate [cytosol] + Pyruvate [cytosol]
   Genes: k141_73_19

71. D-fructose transport via PEP:Pyr PTS (periplasm)
   D-Fructose [periplasm] + Phosphoenolpyruvate [cytosol] => D-Fructose 1-phosphate [cytosol] + Pyruvate [cytosol]
   Genes: k141_73_19

72. L-fucose transport via proton symport (periplasm)
   L-Fucose [periplasm] + H+ [periplasm] => L-Fucose [cytosol] + H+ [cytosol]
   Genes: k141_121_49

73. Fumarate transport via proton symport (3 H) (periplasm)
   Fumarate [periplasm] + 3 H+ [periplasm] => Fumarate [cytosol] + 3 H+ [cytosol]
   Genes: k141_230_8 or k141_78_10

74. D-galactarte transport via proton symport, reversible (periplasm)
   D-Galactarate [periplasm] + H+ [periplasm] => D-Galactarate [cytosol] + H+ [cytosol]
   Genes: k141_200_5 or k141_209_139 or k141_64_58

75. D-galacturonate transport via proton symport, reversible (periplasm)
   D-Galacturonate [periplasm] + H+ [periplasm] => D-Galacturonate [cytosol] + H+ [cytosol]
   Genes: k141_19_6 or k141_209_139

76. D-galactose transport via ABC system (periplasm), EC 3.6.3.17
   ATP [cytosol] + D-Galactose [periplasm] + H2O [cytosol] => ADP [cytosol] + D-Galactose [cytosol] + H+ [cytosol] + Phosphate [cytosol]
   Genes: k141_239_13 or k141_28_7

77. D-galactose transport in via proton symport (periplasm)
   D-Galactose [periplasm] + H+ [periplasm] => D-Galactose [cytosol] + H+ [cytosol]
   Genes: k141_63_139

78. D-glucuronate transport via proton symport, reversible (periplasm)
   D-Glucuronate [periplasm] + H+ [periplasm] => D-Glucuronate [cytosol] + H+ [cytosol]
   Genes: k141_19_6 or k141_209_139

79. D-glucose transport via PEP:Pyr PTS (periplasm)
   D-Glucose [periplasm] + Phosphoenolpyruvate [cytosol] => D-Glucose 6-phosphate [cytosol] + Pyruvate [cytosol]
   Genes: k141_73_19

80. D-glucose transport in via proton symport (periplasm)
   D-Glucose [periplasm] + H+ [periplasm] => D-Glucose [cytosol] + H+ [cytosol]
   Genes: k141_63_139

81. L-glutamine transport via ABC system (periplasm), EC 3.6.3.21
   ATP [cytosol] + L-Glutamine [periplasm] + H2O [cytosol] => ADP [cytosol] + L-Glutamine [cytosol] + H+ [cytosol] + Phosphate [cytosol]
   Genes: k141_247_72

82. 4-aminobutyrate/glutamate antiport (periplasm)
   4-Aminobutanoate [cytosol] + L-Glutamate [periplasm] <=> 4-Aminobutanoate [periplasm] + L-Glutamate [cytosol]
   Genes: k141_131_5

83. L-glutamate transport via ABC system (periplasm), EC 3.6.3.21
   ATP [cytosol] + L-Glutamate [periplasm] + H2O [cytosol] => ADP [cytosol] + L-Glutamate [cytosol] + H+ [cytosol] + Phosphate [cytosol]
   Genes: k141_219_54 or k141_233_20 or k141_37_6

84. L-glutamate transport via proton symport, reversible (periplasm)
   L-Glutamate [periplasm] + H+ [periplasm] => L-Glutamate [cytosol] + H+ [cytosol]
   Genes: k141_120_38

85. Glyceraldehyde facilitated diffusion (periplasm)
   D-Glyceraldehyde [periplasm] <=> D-Glyceraldehyde [cytosol]
   Genes: k141_64_35

86. Glycolate transport via proton symport, reversible (periplasm)
   Glycolate [periplasm] + H+ [periplasm] => Glycolate [cytosol] + H+ [cytosol]
   Genes: k141_93_20

87. Glycerol transport via channel (periplasm)
   Glycerol [cytosol] <=> Glycerol [periplasm]
   Genes: k141_64_35 (can also be spontaneous)

88. Glutathione export via ABC system (cytoplasm to periplasm)
   ATP [cytosol] + Reduced glutathione [cytosol] + H2O [cytosol] => ADP [cytosol] + Reduced glutathione [periplasm] + H+ [cytosol] + Phosphate [cytosol]
   Genes: k141_47_40 or k141_47_41 or k141_92_3

89. Guanine transport in via proton symport (periplasm)
   Guanine [periplasm] + H+ [periplasm] => Guanine [cytosol] + H+ [cytosol]
   Genes: k141_273_7

90. Guanine transport via diffusion (periplasm)
   Guanine [periplasm] <=> Guanine [cytosol]
   Genes: k141_273_7

91. H2O transport via diffusion (periplasm)
   H2O [periplasm] <=> H2O [cytosol]
   Genes: k141_64_35 (can also be spontaneous)

92. Hydrogen transport diffusion (periplasm)
   Hydrogen [periplasm] <=> Hydrogen [cytosol]
   Genes: (k141_266_10 and k141_266_12) (can also be spontaneous)

93. Mercury  Hg2  transport via diffusion  periplasm to cytoplasm
   Mercury charged 2 [periplasm] => Mercury charged 2 [cytosol]

94. L-histidine transport via ABC system (periplasm), EC 3.6.3.21
   ATP [cytosol] + H2O [cytosol] + L-Histidine [periplasm] => ADP [cytosol] + H+ [cytosol] + L-Histidine [cytosol] + Phosphate [cytosol]
   Genes: k141_120_11 or k141_37_6

95. L-isoleucine transport via ABC system (periplasm)
   ATP [cytosol] + H2O [cytosol] + L-Isoleucine [periplasm] => ADP [cytosol] + H+ [cytosol] + L-Isoleucine [cytosol] + Phosphate [cytosol]
   Genes: k141_219_52 or k141_37_6 or (k141_120_11 and k141_219_52) or (k141_219_52 and k141_28_7)

96. Indole transport via proton symport, irreversible (periplasm)
   H+ [periplasm] + Indole [periplasm] => H+ [cytosol] + Indole [cytosol]
   Genes: k141_89_2 or (k141_257_9 and k141_89_2) or (k141_34_13 and k141_89_2)

97. L-alanyl-D-glutamate transport in via proton symport (periplasm)
   L-alanine-D-glutamate [periplasm] + H+ [periplasm] => L-alanine-D-glutamate [cytosol] + H+ [cytosol]
   Genes: k141_234_39

98. L-alanyl-L-glutamate transport in via proton symport (periplasm)
   L-alanine-L-glutamate [periplasm] + H+ [periplasm] => L-alanine-L-glutamate [cytosol] + H+ [cytosol]
   Genes: k141_234_39

99. Lactose transport via proton aniport (periplasm)
   H+ [periplasm] + Lactose [cytosol] => H+ [cytosol] + Lactose [periplasm]
   Genes: k141_209_101

100. L-leucine transport via ABC system (periplasm)
   ATP [cytosol] + H2O [cytosol] + L-Leucine [periplasm] => ADP [cytosol] + H+ [cytosol] + L-Leucine [cytosol] + Phosphate [cytosol]
   Genes: k141_120_11 or k141_219_52 or k141_37_6 or (k141_120_11 and k141_219_52) or (k141_219_52 and k141_28_7)

101. L-Lyxose transport via proton symport (periplasm)
   H+ [periplasm] + L-Lyxose [periplasm] => H+ [cytosol] + L-Lyxose [cytosol]
   Genes: k141_129_15

102. L-lactate reversible transport via proton symport (periplasm)
   H+ [periplasm] + L-Lactate [periplasm] => H+ [cytosol] + L-Lactate [cytosol]
   Genes: k141_93_20

103. Maltohexaose transport via ABC system (periplasm)
   ATP [cytosol] + H2O [cytosol] + Maltohexaose [periplasm] => ADP [cytosol] + H+ [cytosol] + Maltohexaose [cytosol] + Phosphate [cytosol]
   Genes: k141_200_19 or k141_219_28

104. Maltose transport via ABC system (periplasm), EC 3.6.3.19
   ATP [cytosol] + H2O [cytosol] + Maltose [periplasm] => ADP [cytosol] + H+ [cytosol] + Maltose [cytosol] + Phosphate [cytosol]
   Genes: k141_200_19 or k141_219_28

105. Maltose transport via PEP:Pyr PTS (periplasm)
   Maltose [periplasm] + Phosphoenolpyruvate [cytosol] => Maltose 6'-phosphate [cytosol] + Pyruvate [cytosol]
   Genes: k141_73_19

106. Malate transport via proton symport (3 H) (periplasm)
   3 H+ [periplasm] + L-Malate [periplasm] => 3 H+ [cytosol] + L-Malate [cytosol]
   Genes: k141_78_10

107. D-mannose transport via PEP:Pyr PTS (periplasm)
   D-Mannose [periplasm] + Phosphoenolpyruvate [cytosol] => D-Mannose 6-phosphate [cytosol] + Pyruvate [cytosol]
   Genes: k141_73_19

108. Methanol reversible transport via diffusion (periplasm)
   Methanol [periplasm] <=> Methanol [cytosol]
   Genes: none (spontaneous)

109. 1-O-methyl-Beta-D-glucuronate transport via proton symport (periplasm)
   H+ [periplasm] + 1-O-methyl-Beta-D-glucuronate [periplasm] => H+ [cytosol] + 1-O-methyl-Beta-D-glucuronate [cytosol]
   Genes: k141_33_25

110. L-methionine transport via ABC system (periplasm)
   ATP [cytosol] + H2O [cytosol] + L-Methionine [periplasm] => ADP [cytosol] + H+ [cytosol] + L-Methionine [cytosol] + Phosphate [cytosol]
   Genes: k141_190_34 or k141_37_6 or (k141_119_7 and k141_28_116) or (k141_190_34 and k141_28_116)

111. Magnesium transport in via proton symport (periplasm)
   H+ [periplasm] + Magnesium [periplasm] => H+ [cytosol] + Magnesium [cytosol]
   Genes: k141_64_20

112. Passive diffusion
   M-Xylene [periplasm] <=> M-Xylene [cytosol]

113. Nitrogen exchange, diffusion (periplasm)
   Nitrogen [periplasm] <=> Nitrogen [cytosol]

114. Ammonia transport out via proton antiport
   H+ [periplasm] + Ammonium [cytosol] => H+ [cytosol] + Ammonium [periplasm]
   Genes: k141_190_43

115. Nitrate transport via ABC system (periplasm), EC 3.6.3.26
   ATP [cytosol] + H2O [cytosol] + Nitrate [periplasm] => ADP [cytosol] + H+ [cytosol] + Nitrate [cytosol] + Phosphate [cytosol]
   Genes: k141_114_1 or k141_219_28 or k141_34_4

116. Nitrate transport in via proton symport (periplasm)
   H+ [periplasm] + Nitrate [periplasm] => H+ [cytosol] + Nitrate [cytosol]
   Genes: k141_19_6

117. Phosphatidate transport via ABC system (n-C12:0, periplasm)
   ATP [cytosol] + H2O [cytosol] + 1,2-didodecanoyl-sn-glycerol 3-phosphate [cytosol] => ADP [cytosol] + H+ [cytosol] + 1,2-didodecanoyl-sn-glycerol 3-phosphate [periplasm] + Phosphate [cytosol]
   Genes: k141_92_3

118. Phosphatidate transport via ABC system (n-C14:0, periplasm)
   ATP [cytosol] + H2O [cytosol] + 1,2-ditetradecanoyl-sn-glycerol 3-phosphate [cytosol] => ADP [cytosol] + H+ [cytosol] + 1,2-ditetradecanoyl-sn-glycerol 3-phosphate [periplasm] + Phosphate [cytosol]
   Genes: k141_92_3

Subsystem: Transport, Inner Membrane